# Lysosomal acid lipase/cholesteryl ester hydrolase (gene LIPA, UniProt P38571, HMDBP00227, locus 10q23.2-q23.3); also called Acid cholesteryl ester hydrolase, Cholesteryl esterase, LAL, Lipase A, Sterol esterase (part 23 of 26)

Organism: Homo sapiens

## Associated metabolites
TG(22:2(13Z,16Z)/16:0/20:4(8Z,11Z,14Z,17Z)); TG(22:2(13Z,16Z)/16:0/20:5(5Z,8Z,11Z,14Z,17Z)); TG(22:2(13Z,16Z)/16:0/22:5(7Z,10Z,13Z,16Z,19Z)); TG(22:2(13Z,16Z)/16:0/22:6(4Z,7Z,10Z,13Z,16Z,19Z)); TG(22:2(13Z,16Z)/16:0/O-18:0); TG(22:2(13Z,16Z)/18:0/22:2(13Z,16Z)); TG(22:2(13Z,16Z)/18:0/22:4(7Z,10Z,13Z,16Z)); TG(22:2(13Z,16Z)/18:0/22:5(4Z,7Z,10Z,13Z,16Z)); TG(22:2(13Z,16Z)/18:0/18:3(9Z,12Z,15Z)); TG(22:2(13Z,16Z)/18:0/18:4(6Z,9Z,12Z,15Z)); TG(22:2(13Z,16Z)/18:0/20:4(8Z,11Z,14Z,17Z)); TG(22:2(13Z,16Z)/18:0/20:5(5Z,8Z,11Z,14Z,17Z)); TG(22:2(13Z,16Z)/18:0/22:5(7Z,10Z,13Z,16Z,19Z)); TG(22:2(13Z,16Z)/18:0/22:6(4Z,7Z,10Z,13Z,16Z,19Z)); TG(22:2(13Z,16Z)/18:0/O-18:0); TG(22:2(13Z,16Z)/20:0/22:2(13Z,16Z)); TG(22:2(13Z,16Z)/20:0/22:4(7Z,10Z,13Z,16Z)); TG(22:2(13Z,16Z)/20:0/22:5(4Z,7Z,10Z,13Z,16Z)); TG(22:2(13Z,16Z)/20:0/18:3(9Z,12Z,15Z)); TG(22:2(13Z,16Z)/20:0/18:4(6Z,9Z,12Z,15Z)); TG(22:2(13Z,16Z)/20:0/20:4(8Z,11Z,14Z,17Z)); TG(22:2(13Z,16Z)/20:0/20:5(5Z,8Z,11Z,14Z,17Z)); TG(22:2(13Z,16Z)/20:0/22:5(7Z,10Z,13Z,16Z,19Z)); TG(22:2(13Z,16Z)/20:0/22:6(4Z,7Z,10Z,13Z,16Z,19Z)); TG(22:2(13Z,16Z)/20:0/O-18:0); TG(22:2(13Z,16Z)/22:0/22:2(13Z,16Z)); TG(22:2(13Z,16Z)/22:0/22:4(7Z,10Z,13Z,16Z)); TG(22:2(13Z,16Z)/22:0/22:5(4Z,7Z,10Z,13Z,16Z)); TG(22:2(13Z,16Z)/22:0/18:3(9Z,12Z,15Z)); TG(22:2(13Z,16Z)/22:0/18:4(6Z,9Z,12Z,15Z)); TG(22:2(13Z,16Z)/22:0/20:4(8Z,11Z,14Z,17Z)); TG(22:2(13Z,16Z)/22:0/20:5(5Z,8Z,11Z,14Z,17Z)); TG(22:2(13Z,16Z)/22:0/22:5(7Z,10Z,13Z,16Z,19Z)); TG(22:2(13Z,16Z)/22:0/22:6(4Z,7Z,10Z,13Z,16Z,19Z)); TG(22:2(13Z,16Z)/22:0/O-18:0); TG(22:2(13Z,16Z)/24:0/22:2(13Z,16Z)); TG(22:2(13Z,16Z)/24:0/22:4(7Z,10Z,13Z,16Z)); TG(22:2(13Z,16Z)/24:0/22:5(4Z,7Z,10Z,13Z,16Z)); TG(22:2(13Z,16Z)/24:0/18:3(9Z,12Z,15Z)); TG(22:2(13Z,16Z)/24:0/18:4(6Z,9Z,12Z,15Z)); TG(22:2(13Z,16Z)/24:0/20:4(8Z,11Z,14Z,17Z)); TG(22:2(13Z,16Z)/24:0/20:5(5Z,8Z,11Z,14Z,17Z)); TG(22:2(13Z,16Z)/24:0/22:5(7Z,10Z,13Z,16Z,19Z)); TG(22:2(13Z,16Z)/24:0/22:6(4Z,7Z,10Z,13Z,16Z,19Z)); TG(22:2(13Z,16Z)/24:0/O-18:0); TG(22:2(13Z,16Z)/14:1(9Z)/22:2(13Z,16Z)); TG(22:2(13Z,16Z)/14:1(9Z)/22:4(7Z,10Z,13Z,16Z)); TG(22:2(13Z,16Z)/14:1(9Z)/22:5(4Z,7Z,10Z,13Z,16Z)); TG(22:2(13Z,16Z)/14:1(9Z)/18:3(9Z,12Z,15Z)); TG(22:2(13Z,16Z)/14:1(9Z)/18:4(6Z,9Z,12Z,15Z)); TG(22:2(13Z,16Z)/14:1(9Z)/20:4(8Z,11Z,14Z,17Z)); TG(22:2(13Z,16Z)/14:1(9Z)/20:5(5Z,8Z,11Z,14Z,17Z)); TG(22:2(13Z,16Z)/14:1(9Z)/22:5(7Z,10Z,13Z,16Z,19Z)); TG(22:2(13Z,16Z)/14:1(9Z)/22:6(4Z,7Z,10Z,13Z,16Z,19Z)); TG(22:2(13Z,16Z)/14:1(9Z)/O-18:0); TG(22:2(13Z,16Z)/16:1(9Z)/22:2(13Z,16Z)); TG(22:2(13Z,16Z)/16:1(9Z)/22:4(7Z,10Z,13Z,16Z)); TG(22:2(13Z,16Z)/16:1(9Z)/22:5(4Z,7Z,10Z,13Z,16Z)); TG(22:2(13Z,16Z)/16:1(9Z)/18:3(9Z,12Z,15Z)); TG(22:2(13Z,16Z)/16:1(9Z)/18:4(6Z,9Z,12Z,15Z)); TG(22:2(13Z,16Z)/16:1(9Z)/20:4(8Z,11Z,14Z,17Z)); TG(22:2(13Z,16Z)/16:1(9Z)/20:5(5Z,8Z,11Z,14Z,17Z)); TG(22:2(13Z,16Z)/16:1(9Z)/22:5(7Z,10Z,13Z,16Z,19Z)); TG(22:2(13Z,16Z)/16:1(9Z)/22:6(4Z,7Z,10Z,13Z,16Z,19Z)); TG(22:2(13Z,16Z)/16:1(9Z)/O-18:0); TG(22:2(13Z,16Z)/18:1(11Z)/22:2(13Z,16Z)); TG(22:2(13Z,16Z)/18:1(11Z)/22:4(7Z,10Z,13Z,16Z)); TG(22:2(13Z,16Z)/18:1(11Z)/22:5(4Z,7Z,10Z,13Z,16Z)); TG(22:2(13Z,16Z)/18:1(11Z)/18:3(9Z,12Z,15Z)); TG(22:2(13Z,16Z)/18:1(11Z)/18:4(6Z,9Z,12Z,15Z)); TG(22:2(13Z,16Z)/18:1(11Z)/20:4(8Z,11Z,14Z,17Z)); TG(22:2(13Z,16Z)/18:1(11Z)/20:5(5Z,8Z,11Z,14Z,17Z)); TG(22:2(13Z,16Z)/18:1(11Z)/22:5(7Z,10Z,13Z,16Z,19Z)); TG(22:2(13Z,16Z)/18:1(11Z)/22:6(4Z,7Z,10Z,13Z,16Z,19Z)); TG(22:2(13Z,16Z)/18:1(11Z)/O-18:0); TG(22:2(13Z,16Z)/18:1(9Z)/22:2(13Z,16Z)); TG(22:2(13Z,16Z)/18:1(9Z)/22:4(7Z,10Z,13Z,16Z)); TG(22:2(13Z,16Z)/18:1(9Z)/22:5(4Z,7Z,10Z,13Z,16Z)); TG(22:2(13Z,16Z)/18:1(9Z)/18:3(9Z,12Z,15Z)); TG(22:2(13Z,16Z)/18:1(9Z)/18:4(6Z,9Z,12Z,15Z)); TG(22:2(13Z,16Z)/18:1(9Z)/20:4(8Z,11Z,14Z,17Z)); TG(22:2(13Z,16Z)/18:1(9Z)/20:5(5Z,8Z,11Z,14Z,17Z)); TG(22:2(13Z,16Z)/18:1(9Z)/22:5(7Z,10Z,13Z,16Z,19Z)); TG(22:2(13Z,16Z)/18:1(9Z)/22:6(4Z,7Z,10Z,13Z,16Z,19Z)); TG(22:2(13Z,16Z)/18:1(9Z)/O-18:0); TG(22:2(13Z,16Z)/20:1(11Z)/22:2(13Z,16Z)); TG(22:2(13Z,16Z)/20:1(11Z)/22:4(7Z,10Z,13Z,16Z)); TG(22:2(13Z,16Z)/20:1(11Z)/22:5(4Z,7Z,10Z,13Z,16Z)); TG(22:2(13Z,16Z)/20:1(11Z)/18:3(9Z,12Z,15Z)); TG(22:2(13Z,16Z)/20:1(11Z)/18:4(6Z,9Z,12Z,15Z)); TG(22:2(13Z,16Z)/20:1(11Z)/20:4(8Z,11Z,14Z,17Z)); TG(22:2(13Z,16Z)/20:1(11Z)/20:5(5Z,8Z,11Z,14Z,17Z)); TG(22:2(13Z,16Z)/20:1(11Z)/22:5(7Z,10Z,13Z,16Z,19Z)); TG(22:2(13Z,16Z)/20:1(11Z)/22:6(4Z,7Z,10Z,13Z,16Z,19Z)); TG(22:2(13Z,16Z)/20:1(11Z)/O-18:0); TG(22:2(13Z,16Z)/20:3(5Z,8Z,11Z)/22:2(13Z,16Z)); TG(22:2(13Z,16Z)/20:3(5Z,8Z,11Z)/22:4(7Z,10Z,13Z,16Z)); TG(22:2(13Z,16Z)/20:3(5Z,8Z,11Z)/22:5(4Z,7Z,10Z,13Z,16Z)); TG(22:2(13Z,16Z)/20:3(5Z,8Z,11Z)/18:3(9Z,12Z,15Z)); TG(22:2(13Z,16Z)/20:3(5Z,8Z,11Z)/18:4(6Z,9Z,12Z,15Z)); TG(22:2(13Z,16Z)/20:3(5Z,8Z,11Z)/20:4(8Z,11Z,14Z,17Z)); TG(22:2(13Z,16Z)/20:3(5Z,8Z,11Z)/20:5(5Z,8Z,11Z,14Z,17Z)); TG(22:2(13Z,16Z)/20:3(5Z,8Z,11Z)/22:5(7Z,10Z,13Z,16Z,19Z)); TG(22:2(13Z,16Z)/20:3(5Z,8Z,11Z)/22:6(4Z,7Z,10Z,13Z,16Z,19Z)); TG(22:2(13Z,16Z)/20:3(5Z,8Z,11Z)/O-18:0); TG(22:2(13Z,16Z)/22:1(13Z)/22:2(13Z,16Z)); TG(22:2(13Z,16Z)/22:1(13Z)/22:4(7Z,10Z,13Z,16Z)); TG(22:2(13Z,16Z)/22:1(13Z)/22:5(4Z,7Z,10Z,13Z,16Z)); TG(22:2(13Z,16Z)/22:1(13Z)/18:3(9Z,12Z,15Z)); TG(22:2(13Z,16Z)/22:1(13Z)/18:4(6Z,9Z,12Z,15Z)); TG(22:2(13Z,16Z)/22:1(13Z)/20:4(8Z,11Z,14Z,17Z)); TG(22:2(13Z,16Z)/22:1(13Z)/20:5(5Z,8Z,11Z,14Z,17Z)); TG(22:2(13Z,16Z)/22:1(13Z)/22:5(7Z,10Z,13Z,16Z,19Z)); TG(22:2(13Z,16Z)/22:1(13Z)/22:6(4Z,7Z,10Z,13Z,16Z,19Z)); TG(22:2(13Z,16Z)/22:1(13Z)/O-18:0); TG(22:2(13Z,16Z)/24:1(15Z)/22:2(13Z,16Z)); TG(22:2(13Z,16Z)/24:1(15Z)/22:4(7Z,10Z,13Z,16Z)); TG(22:2(13Z,16Z)/24:1(15Z)/22:5(4Z,7Z,10Z,13Z,16Z)); TG(22:2(13Z,16Z)/24:1(15Z)/18:3(9Z,12Z,15Z)); TG(22:2(13Z,16Z)/24:1(15Z)/18:4(6Z,9Z,12Z,15Z)); TG(22:2(13Z,16Z)/24:1(15Z)/20:4(8Z,11Z,14Z,17Z)); TG(22:2(13Z,16Z)/24:1(15Z)/20:5(5Z,8Z,11Z,14Z,17Z)); TG(22:2(13Z,16Z)/24:1(15Z)/22:5(7Z,10Z,13Z,16Z,19Z)); TG(22:2(13Z,16Z)/24:1(15Z)/22:6(4Z,7Z,10Z,13Z,16Z,19Z)); TG(22:2(13Z,16Z)/24:1(15Z)/O-18:0); TG(22:2(13Z,16Z)/18:2(9Z,12Z)/22:2(13Z,16Z)); TG(22:2(13Z,16Z)/18:2(9Z,12Z)/22:4(7Z,10Z,13Z,16Z)); TG(22:2(13Z,16Z)/18:2(9Z,12Z)/22:5(4Z,7Z,10Z,13Z,16Z)); TG(22:2(13Z,16Z)/18:2(9Z,12Z)/18:3(9Z,12Z,15Z)); TG(22:2(13Z,16Z)/18:2(9Z,12Z)/18:4(6Z,9Z,12Z,15Z)); TG(22:2(13Z,16Z)/18:2(9Z,12Z)/20:4(8Z,11Z,14Z,17Z)); TG(22:2(13Z,16Z)/18:2(9Z,12Z)/20:5(5Z,8Z,11Z,14Z,17Z)); TG(22:2(13Z,16Z)/18:2(9Z,12Z)/22:5(7Z,10Z,13Z,16Z,19Z)); TG(22:2(13Z,16Z)/18:2(9Z,12Z)/22:6(4Z,7Z,10Z,13Z,16Z,19Z)); TG(22:2(13Z,16Z)/18:2(9Z,12Z)/O-18:0); TG(22:2(13Z,16Z)/18:3(6Z,9Z,12Z)/22:2(13Z,16Z)); TG(22:2(13Z,16Z)/18:3(6Z,9Z,12Z)/22:4(7Z,10Z,13Z,16Z)); TG(22:2(13Z,16Z)/18:3(6Z,9Z,12Z)/22:5(4Z,7Z,10Z,13Z,16Z)); TG(22:2(13Z,16Z)/18:3(6Z,9Z,12Z)/18:3(9Z,12Z,15Z)); TG(22:2(13Z,16Z)/18:3(6Z,9Z,12Z)/18:4(6Z,9Z,12Z,15Z)); TG(22:2(13Z,16Z)/18:3(6Z,9Z,12Z)/20:4(8Z,11Z,14Z,17Z)); TG(22:2(13Z,16Z)/18:3(6Z,9Z,12Z)/20:5(5Z,8Z,11Z,14Z,17Z)); TG(22:2(13Z,16Z)/18:3(6Z,9Z,12Z)/22:5(7Z,10Z,13Z,16Z,19Z)); TG(22:2(13Z,16Z)/18:3(6Z,9Z,12Z)/22:6(4Z,7Z,10Z,13Z,16Z,19Z)); TG(22:2(13Z,16Z)/18:3(6Z,9Z,12Z)/O-18:0); TG(22:2(13Z,16Z)/20:2n6/22:2(13Z,16Z)); TG(22:2(13Z,16Z)/20:2n6/22:4(7Z,10Z,13Z,16Z)); TG(22:2(13Z,16Z)/20:2n6/22:5(4Z,7Z,10Z,13Z,16Z)); TG(22:2(13Z,16Z)/20:2n6/18:3(9Z,12Z,15Z)); TG(22:2(13Z,16Z)/20:2n6/18:4(6Z,9Z,12Z,15Z)); TG(22:2(13Z,16Z)/20:2n6/20:4(8Z,11Z,14Z,17Z)); TG(22:2(13Z,16Z)/20:2n6/20:5(5Z,8Z,11Z,14Z,17Z)); TG(22:2(13Z,16Z)/20:2n6/22:5(7Z,10Z,13Z,16Z,19Z)); TG(22:2(13Z,16Z)/20:2n6/22:6(4Z,7Z,10Z,13Z,16Z,19Z)); TG(22:2(13Z,16Z)/20:2n6/O-18:0); TG(22:2(13Z,16Z)/20:3n6/22:2(13Z,16Z)); TG(22:2(13Z,16Z)/20:3n6/22:4(7Z,10Z,13Z,16Z)); TG(22:2(13Z,16Z)/20:3n6/22:5(4Z,7Z,10Z,13Z,16Z)); TG(22:2(13Z,16Z)/20:3n6/18:3(9Z,12Z,15Z)); TG(22:2(13Z,16Z)/20:3n6/18:4(6Z,9Z,12Z,15Z)); TG(22:2(13Z,16Z)/20:3n6/20:4(8Z,11Z,14Z,17Z)); TG(22:2(13Z,16Z)/20:3n6/20:5(5Z,8Z,11Z,14Z,17Z)); TG(22:2(13Z,16Z)/20:3n6/22:5(7Z,10Z,13Z,16Z,19Z)); TG(22:2(13Z,16Z)/20:3n6/22:6(4Z,7Z,10Z,13Z,16Z,19Z)); TG(22:2(13Z,16Z)/20:3n6/O-18:0); TG(22:2(13Z,16Z)/20:4(5Z,8Z,11Z,14Z)/22:2(13Z,16Z)); TG(22:2(13Z,16Z)/20:4(5Z,8Z,11Z,14Z)/22:4(7Z,10Z,13Z,16Z)); TG(22:2(13Z,16Z)/20:4(5Z,8Z,11Z,14Z)/22:5(4Z,7Z,10Z,13Z,16Z)); TG(22:2(13Z,16Z)/20:4(5Z,8Z,11Z,14Z)/18:3(9Z,12Z,15Z)); TG(22:2(13Z,16Z)/20:4(5Z,8Z,11Z,14Z)/18:4(6Z,9Z,12Z,15Z)); TG(22:2(13Z,16Z)/20:4(5Z,8Z,11Z,14Z)/20:4(8Z,11Z,14Z,17Z)); TG(22:2(13Z,16Z)/20:4(5Z,8Z,11Z,14Z)/20:5(5Z,8Z,11Z,14Z,17Z)); TG(22:2(13Z,16Z)/20:4(5Z,8Z,11Z,14Z)/22:5(7Z,10Z,13Z,16Z,19Z)); TG(22:2(13Z,16Z)/20:4(5Z,8Z,11Z,14Z)/22:6(4Z,7Z,10Z,13Z,16Z,19Z)); TG(22:2(13Z,16Z)/20:4(5Z,8Z,11Z,14Z)/O-18:0); TG(22:2(13Z,16Z)/22:2(13Z,16Z)/22:2(13Z,16Z)); TG(22:2(13Z,16Z)/22:2(13Z,16Z)/22:4(7Z,10Z,13Z,16Z)); TG(22:2(13Z,16Z)/22:2(13Z,16Z)/22:5(4Z,7Z,10Z,13Z,16Z)); TG(22:2(13Z,16Z)/22:2(13Z,16Z)/18:3(9Z,12Z,15Z)); TG(22:2(13Z,16Z)/22:2(13Z,16Z)/18:4(6Z,9Z,12Z,15Z)); TG(22:2(13Z,16Z)/22:2(13Z,16Z)/20:4(8Z,11Z,14Z,17Z)); TG(22:2(13Z,16Z)/22:2(13Z,16Z)/20:5(5Z,8Z,11Z,14Z,17Z)); TG(22:2(13Z,16Z)/22:2(13Z,16Z)/22:5(7Z,10Z,13Z,16Z,19Z)); TG(22:2(13Z,16Z)/22:2(13Z,16Z)/22:6(4Z,7Z,10Z,13Z,16Z,19Z)); TG(22:2(13Z,16Z)/22:2(13Z,16Z)/O-18:0); TG(22:2(13Z,16Z)/22:4(7Z,10Z,13Z,16Z)/22:2(13Z,16Z)); TG(22:2(13Z,16Z)/22:4(7Z,10Z,13Z,16Z)/22:4(7Z,10Z,13Z,16Z)); TG(22:2(13Z,16Z)/22:4(7Z,10Z,13Z,16Z)/22:5(4Z,7Z,10Z,13Z,16Z)); TG(22:2(13Z,16Z)/22:4(7Z,10Z,13Z,16Z)/18:3(9Z,12Z,15Z)); TG(22:2(13Z,16Z)/22:4(7Z,10Z,13Z,16Z)/18:4(6Z,9Z,12Z,15Z)); TG(22:2(13Z,16Z)/22:4(7Z,10Z,13Z,16Z)/20:4(8Z,11Z,14Z,17Z)); TG(22:2(13Z,16Z)/22:4(7Z,10Z,13Z,16Z)/20:5(5Z,8Z,11Z,14Z,17Z)); TG(22:2(13Z,16Z)/22:4(7Z,10Z,13Z,16Z)/22:5(7Z,10Z,13Z,16Z,19Z)); TG(22:2(13Z,16Z)/22:4(7Z,10Z,13Z,16Z)/22:6(4Z,7Z,10Z,13Z,16Z,19Z)); TG(22:2(13Z,16Z)/22:4(7Z,10Z,13Z,16Z)/O-18:0); TG(22:2(13Z,16Z)/22:5(4Z,7Z,10Z,13Z,16Z)/22:2(13Z,16Z)); TG(22:2(13Z,16Z)/22:5(4Z,7Z,10Z,13Z,16Z)/22:4(7Z,10Z,13Z,16Z)); TG(22:2(13Z,16Z)/22:5(4Z,7Z,10Z,13Z,16Z)/22:5(4Z,7Z,10Z,13Z,16Z)); TG(22:2(13Z,16Z)/22:5(4Z,7Z,10Z,13Z,16Z)/18:3(9Z,12Z,15Z)); TG(22:2(13Z,16Z)/22:5(4Z,7Z,10Z,13Z,16Z)/18:4(6Z,9Z,12Z,15Z)); TG(22:2(13Z,16Z)/22:5(4Z,7Z,10Z,13Z,16Z)/20:4(8Z,11Z,14Z,17Z)); TG(22:2(13Z,16Z)/22:5(4Z,7Z,10Z,13Z,16Z)/20:5(5Z,8Z,11Z,14Z,17Z)); TG(22:2(13Z,16Z)/22:5(4Z,7Z,10Z,13Z,16Z)/22:5(7Z,10Z,13Z,16Z,19Z)); TG(22:2(13Z,16Z)/22:5(4Z,7Z,10Z,13Z,16Z)/22:6(4Z,7Z,10Z,13Z,16Z,19Z)); TG(22:2(13Z,16Z)/22:5(4Z,7Z,10Z,13Z,16Z)/O-18:0); TG(22:2(13Z,16Z)/18:3(9Z,12Z,15Z)/22:2(13Z,16Z)); TG(22:2(13Z,16Z)/18:3(9Z,12Z,15Z)/22:4(7Z,10Z,13Z,16Z)); TG(22:2(13Z,16Z)/18:3(9Z,12Z,15Z)/22:5(4Z,7Z,10Z,13Z,16Z)); TG(22:2(13Z,16Z)/18:3(9Z,12Z,15Z)/18:3(9Z,12Z,15Z)); TG(22:2(13Z,16Z)/18:3(9Z,12Z,15Z)/18:4(6Z,9Z,12Z,15Z)); TG(22:2(13Z,16Z)/18:3(9Z,12Z,15Z)/20:4(8Z,11Z,14Z,17Z)); TG(22:2(13Z,16Z)/18:3(9Z,12Z,15Z)/20:5(5Z,8Z,11Z,14Z,17Z)); TG(22:2(13Z,16Z)/18:3(9Z,12Z,15Z)/22:5(7Z,10Z,13Z,16Z,19Z)); TG(22:2(13Z,16Z)/18:3(9Z,12Z,15Z)/22:6(4Z,7Z,10Z,13Z,16Z,19Z)); TG(22:2(13Z,16Z)/18:3(9Z,12Z,15Z)/O-18:0); TG(22:2(13Z,16Z)/18:4(6Z,9Z,12Z,15Z)/22:2(13Z,16Z)); TG(22:2(13Z,16Z)/18:4(6Z,9Z,12Z,15Z)/22:4(7Z,10Z,13Z,16Z)); TG(22:2(13Z,16Z)/18:4(6Z,9Z,12Z,15Z)/22:5(4Z,7Z,10Z,13Z,16Z)); TG(22:2(13Z,16Z)/18:4(6Z,9Z,12Z,15Z)/18:3(9Z,12Z,15Z)); TG(22:2(13Z,16Z)/18:4(6Z,9Z,12Z,15Z)/18:4(6Z,9Z,12Z,15Z)); TG(22:2(13Z,16Z)/18:4(6Z,9Z,12Z,15Z)/20:4(8Z,11Z,14Z,17Z)); TG(22:2(13Z,16Z)/18:4(6Z,9Z,12Z,15Z)/20:5(5Z,8Z,11Z,14Z,17Z)); TG(22:2(13Z,16Z)/18:4(6Z,9Z,12Z,15Z)/22:5(7Z,10Z,13Z,16Z,19Z)); TG(22:2(13Z,16Z)/18:4(6Z,9Z,12Z,15Z)/22:6(4Z,7Z,10Z,13Z,16Z,19Z)); TG(22:2(13Z,16Z)/18:4(6Z,9Z,12Z,15Z)/O-18:0); TG(22:2(13Z,16Z)/20:4(8Z,11Z,14Z,17Z)/22:2(13Z,16Z)); TG(22:2(13Z,16Z)/20:4(8Z,11Z,14Z,17Z)/22:4(7Z,10Z,13Z,16Z)); TG(22:2(13Z,16Z)/20:4(8Z,11Z,14Z,17Z)/22:5(4Z,7Z,10Z,13Z,16Z)); TG(22:2(13Z,16Z)/20:4(8Z,11Z,14Z,17Z)/18:3(9Z,12Z,15Z)); TG(22:2(13Z,16Z)/20:4(8Z,11Z,14Z,17Z)/18:4(6Z,9Z,12Z,15Z)); TG(22:2(13Z,16Z)/20:4(8Z,11Z,14Z,17Z)/20:4(8Z,11Z,14Z,17Z)); TG(22:2(13Z,16Z)/20:4(8Z,11Z,14Z,17Z)/20:5(5Z,8Z,11Z,14Z,17Z)); TG(22:2(13Z,16Z)/20:4(8Z,11Z,14Z,17Z)/22:5(7Z,10Z,13Z,16Z,19Z)); TG(22:2(13Z,16Z)/20:4(8Z,11Z,14Z,17Z)/22:6(4Z,7Z,10Z,13Z,16Z,19Z)); TG(22:2(13Z,16Z)/20:4(8Z,11Z,14Z,17Z)/O-18:0); TG(22:2(13Z,16Z)/20:5(5Z,8Z,11Z,14Z,17Z)/22:2(13Z,16Z)); TG(22:2(13Z,16Z)/20:5(5Z,8Z,11Z,14Z,17Z)/22:4(7Z,10Z,13Z,16Z)); TG(22:2(13Z,16Z)/20:5(5Z,8Z,11Z,14Z,17Z)/22:5(4Z,7Z,10Z,13Z,16Z)); TG(22:2(13Z,16Z)/20:5(5Z,8Z,11Z,14Z,17Z)/18:3(9Z,12Z,15Z)); TG(22:2(13Z,16Z)/20:5(5Z,8Z,11Z,14Z,17Z)/18:4(6Z,9Z,12Z,15Z)); TG(22:2(13Z,16Z)/20:5(5Z,8Z,11Z,14Z,17Z)/20:4(8Z,11Z,14Z,17Z)); TG(22:2(13Z,16Z)/20:5(5Z,8Z,11Z,14Z,17Z)/20:5(5Z,8Z,11Z,14Z,17Z)); TG(22:2(13Z,16Z)/20:5(5Z,8Z,11Z,14Z,17Z)/22:5(7Z,10Z,13Z,16Z,19Z)); TG(22:2(13Z,16Z)/20:5(5Z,8Z,11Z,14Z,17Z)/22:6(4Z,7Z,10Z,13Z,16Z,19Z)); TG(22:2(13Z,16Z)/20:5(5Z,8Z,11Z,14Z,17Z)/O-18:0); TG(22:2(13Z,16Z)/22:5(7Z,10Z,13Z,16Z,19Z)/22:2(13Z,16Z)); TG(22:2(13Z,16Z)/22:5(7Z,10Z,13Z,16Z,19Z)/22:4(7Z,10Z,13Z,16Z)); TG(22:2(13Z,16Z)/22:5(7Z,10Z,13Z,16Z,19Z)/22:5(4Z,7Z,10Z,13Z,16Z)); TG(22:2(13Z,16Z)/22:5(7Z,10Z,13Z,16Z,19Z)/18:3(9Z,12Z,15Z)); TG(22:2(13Z,16Z)/22:5(7Z,10Z,13Z,16Z,19Z)/18:4(6Z,9Z,12Z,15Z)); TG(22:2(13Z,16Z)/22:5(7Z,10Z,13Z,16Z,19Z)/20:4(8Z,11Z,14Z,17Z)); TG(22:2(13Z,16Z)/22:5(7Z,10Z,13Z,16Z,19Z)/20:5(5Z,8Z,11Z,14Z,17Z)); TG(22:2(13Z,16Z)/22:5(7Z,10Z,13Z,16Z,19Z)/22:5(7Z,10Z,13Z,16Z,19Z)); TG(22:2(13Z,16Z)/22:5(7Z,10Z,13Z,16Z,19Z)/22:6(4Z,7Z,10Z,13Z,16Z,19Z)); TG(22:2(13Z,16Z)/22:5(7Z,10Z,13Z,16Z,19Z)/O-18:0); TG(22:2(13Z,16Z)/22:6(4Z,7Z,10Z,13Z,16Z,19Z)/22:2(13Z,16Z)); TG(22:2(13Z,16Z)/22:6(4Z,7Z,10Z,13Z,16Z,19Z)/22:4(7Z,10Z,13Z,16Z)); TG(22:2(13Z,16Z)/22:6(4Z,7Z,10Z,13Z,16Z,19Z)/22:5(4Z,7Z,10Z,13Z,16Z)); TG(22:2(13Z,16Z)/22:6(4Z,7Z,10Z,13Z,16Z,19Z)/18:3(9Z,12Z,15Z)); TG(22:2(13Z,16Z)/22:6(4Z,7Z,10Z,13Z,16Z,19Z)/18:4(6Z,9Z,12Z,15Z)); TG(22:2(13Z,16Z)/22:6(4Z,7Z,10Z,13Z,16Z,19Z)/20:4(8Z,11Z,14Z,17Z)); TG(22:2(13Z,16Z)/22:6(4Z,7Z,10Z,13Z,16Z,19Z)/20:5(5Z,8Z,11Z,14Z,17Z)); TG(22:2(13Z,16Z)/22:6(4Z,7Z,10Z,13Z,16Z,19Z)/22:5(7Z,10Z,13Z,16Z,19Z)); TG(22:2(13Z,16Z)/22:6(4Z,7Z,10Z,13Z,16Z,19Z)/22:6(4Z,7Z,10Z,13Z,16Z,19Z)); TG(22:2(13Z,16Z)/22:6(4Z,7Z,10Z,13Z,16Z,19Z)/O-18:0); TG(22:2(13Z,16Z)/O-18:0/22:2(13Z,16Z)); TG(22:2(13Z,16Z)/O-18:0/22:4(7Z,10Z,13Z,16Z)); TG(22:2(13Z,16Z)/O-18:0/22:5(4Z,7Z,10Z,13Z,16Z)); TG(22:2(13Z,16Z)/O-18:0/18:3(9Z,12Z,15Z)); TG(22:2(13Z,16Z)/O-18:0/18:4(6Z,9Z,12Z,15Z)); TG(22:2(13Z,16Z)/O-18:0/20:4(8Z,11Z,14Z,17Z)); TG(22:2(13Z,16Z)/O-18:0/20:5(5Z,8Z,11Z,14Z,17Z)); TG(22:2(13Z,16Z)/O-18:0/22:5(7Z,10Z,13Z,16Z,19Z)); TG(22:2(13Z,16Z)/O-18:0/22:6(4Z,7Z,10Z,13Z,16Z,19Z)); TG(22:4(7Z,10Z,13Z,16Z)/14:0/22:4(7Z,10Z,13Z,16Z)); TG(22:4(7Z,10Z,13Z,16Z)/14:0/22:5(4Z,7Z,10Z,13Z,16Z)); TG(22:4(7Z,10Z,13Z,16Z)/14:0/18:3(9Z,12Z,15Z)); TG(22:4(7Z,10Z,13Z,16Z)/14:0/18:4(6Z,9Z,12Z,15Z)); TG(22:4(7Z,10Z,13Z,16Z)/14:0/20:4(8Z,11Z,14Z,17Z)); TG(22:4(7Z,10Z,13Z,16Z)/14:0/20:5(5Z,8Z,11Z,14Z,17Z)); TG(22:4(7Z,10Z,13Z,16Z)/14:0/22:5(7Z,10Z,13Z,16Z,19Z)); TG(22:4(7Z,10Z,13Z,16Z)/14:0/22:6(4Z,7Z,10Z,13Z,16Z,19Z)); TG(22:4(7Z,10Z,13Z,16Z)/14:0/O-18:0); TG(22:4(7Z,10Z,13Z,16Z)/15:0/22:4(7Z,10Z,13Z,16Z)); TG(22:4(7Z,10Z,13Z,16Z)/15:0/22:5(4Z,7Z,10Z,13Z,16Z)); TG(22:4(7Z,10Z,13Z,16Z)/15:0/18:3(9Z,12Z,15Z)); TG(22:4(7Z,10Z,13Z,16Z)/15:0/18:4(6Z,9Z,12Z,15Z)); TG(22:4(7Z,10Z,13Z,16Z)/15:0/20:4(8Z,11Z,14Z,17Z)); TG(22:4(7Z,10Z,13Z,16Z)/15:0/20:5(5Z,8Z,11Z,14Z,17Z)); TG(22:4(7Z,10Z,13Z,16Z)/15:0/22:5(7Z,10Z,13Z,16Z,19Z)); TG(22:4(7Z,10Z,13Z,16Z)/15:0/22:6(4Z,7Z,10Z,13Z,16Z,19Z)); TG(22:4(7Z,10Z,13Z,16Z)/15:0/O-18:0); TG(22:4(7Z,10Z,13Z,16Z)/16:0/22:4(7Z,10Z,13Z,16Z)); TG(22:4(7Z,10Z,13Z,16Z)/16:0/22:5(4Z,7Z,10Z,13Z,16Z)); TG(22:4(7Z,10Z,13Z,16Z)/16:0/18:3(9Z,12Z,15Z)); TG(22:4(7Z,10Z,13Z,16Z)/16:0/18:4(6Z,9Z,12Z,15Z)); TG(22:4(7Z,10Z,13Z,16Z)/16:0/20:4(8Z,11Z,14Z,17Z)); TG(22:4(7Z,10Z,13Z,16Z)/16:0/20:5(5Z,8Z,11Z,14Z,17Z)); TG(22:4(7Z,10Z,13Z,16Z)/16:0/22:5(7Z,10Z,13Z,16Z,19Z)); TG(22:4(7Z,10Z,13Z,16Z)/16:0/22:6(4Z,7Z,10Z,13Z,16Z,19Z)); TG(22:4(7Z,10Z,13Z,16Z)/16:0/O-18:0); TG(22:4(7Z,10Z,13Z,16Z)/18:0/22:4(7Z,10Z,13Z,16Z)); TG(22:4(7Z,10Z,13Z,16Z)/18:0/22:5(4Z,7Z,10Z,13Z,16Z)); TG(22:4(7Z,10Z,13Z,16Z)/18:0/18:3(9Z,12Z,15Z)); TG(22:4(7Z,10Z,13Z,16Z)/18:0/18:4(6Z,9Z,12Z,15Z)); TG(22:4(7Z,10Z,13Z,16Z)/18:0/20:4(8Z,11Z,14Z,17Z)); TG(22:4(7Z,10Z,13Z,16Z)/18:0/20:5(5Z,8Z,11Z,14Z,17Z)); TG(22:4(7Z,10Z,13Z,16Z)/18:0/22:5(7Z,10Z,13Z,16Z,19Z)); TG(22:4(7Z,10Z,13Z,16Z)/18:0/22:6(4Z,7Z,10Z,13Z,16Z,19Z)); TG(22:4(7Z,10Z,13Z,16Z)/18:0/O-18:0); TG(22:4(7Z,10Z,13Z,16Z)/20:0/22:4(7Z,10Z,13Z,16Z)); TG(22:4(7Z,10Z,13Z,16Z)/20:0/22:5(4Z,7Z,10Z,13Z,16Z)); TG(22:4(7Z,10Z,13Z,16Z)/20:0/18:3(9Z,12Z,15Z)); TG(22:4(7Z,10Z,13Z,16Z)/20:0/18:4(6Z,9Z,12Z,15Z)); TG(22:4(7Z,10Z,13Z,16Z)/20:0/20:4(8Z,11Z,14Z,17Z)); TG(22:4(7Z,10Z,13Z,16Z)/20:0/20:5(5Z,8Z,11Z,14Z,17Z)); TG(22:4(7Z,10Z,13Z,16Z)/20:0/22:5(7Z,10Z,13Z,16Z,19Z)); TG(22:4(7Z,10Z,13Z,16Z)/20:0/22:6(4Z,7Z,10Z,13Z,16Z,19Z)); TG(22:4(7Z,10Z,13Z,16Z)/20:0/O-18:0); TG(22:4(7Z,10Z,13Z,16Z)/22:0/22:4(7Z,10Z,13Z,16Z)); TG(22:4(7Z,10Z,13Z,16Z)/22:0/22:5(4Z,7Z,10Z,13Z,16Z)); TG(22:4(7Z,10Z,13Z,16Z)/22:0/18:3(9Z,12Z,15Z)); TG(22:4(7Z,10Z,13Z,16Z)/22:0/18:4(6Z,9Z,12Z,15Z)); TG(22:4(7Z,10Z,13Z,16Z)/22:0/20:4(8Z,11Z,14Z,17Z)); TG(22:4(7Z,10Z,13Z,16Z)/22:0/20:5(5Z,8Z,11Z,14Z,17Z)); TG(22:4(7Z,10Z,13Z,16Z)/22:0/22:5(7Z,10Z,13Z,16Z,19Z)); TG(22:4(7Z,10Z,13Z,16Z)/22:0/22:6(4Z,7Z,10Z,13Z,16Z,19Z)); TG(22:4(7Z,10Z,13Z,16Z)/22:0/O-18:0); TG(22:4(7Z,10Z,13Z,16Z)/24:0/22:4(7Z,10Z,13Z,16Z)); TG(22:4(7Z,10Z,13Z,16Z)/24:0/22:5(4Z,7Z,10Z,13Z,16Z)); TG(22:4(7Z,10Z,13Z,16Z)/24:0/18:3(9Z,12Z,15Z)); TG(22:4(7Z,10Z,13Z,16Z)/24:0/18:4(6Z,9Z,12Z,15Z)); TG(22:4(7Z,10Z,13Z,16Z)/24:0/20:4(8Z,11Z,14Z,17Z)); TG(22:4(7Z,10Z,13Z,16Z)/24:0/20:5(5Z,8Z,11Z,14Z,17Z)); TG(22:4(7Z,10Z,13Z,16Z)/24:0/22:5(7Z,10Z,13Z,16Z,19Z)); TG(22:4(7Z,10Z,13Z,16Z)/24:0/22:6(4Z,7Z,10Z,13Z,16Z,19Z)); TG(22:4(7Z,10Z,13Z,16Z)/24:0/O-18:0); TG(22:4(7Z,10Z,13Z,16Z)/14:1(9Z)/22:4(7Z,10Z,13Z,16Z)); TG(22:4(7Z,10Z,13Z,16Z)/14:1(9Z)/22:5(4Z,7Z,10Z,13Z,16Z)); TG(22:4(7Z,10Z,13Z,16Z)/14:1(9Z)/18:3(9Z,12Z,15Z)); TG(22:4(7Z,10Z,13Z,16Z)/14:1(9Z)/18:4(6Z,9Z,12Z,15Z)); TG(22:4(7Z,10Z,13Z,16Z)/14:1(9Z)/20:4(8Z,11Z,14Z,17Z)); TG(22:4(7Z,10Z,13Z,16Z)/14:1(9Z)/20:5(5Z,8Z,11Z,14Z,17Z)); TG(22:4(7Z,10Z,13Z,16Z)/14:1(9Z)/22:5(7Z,10Z,13Z,16Z,19Z)); TG(22:4(7Z,10Z,13Z,16Z)/14:1(9Z)/22:6(4Z,7Z,10Z,13Z,16Z,19Z)); TG(22:4(7Z,10Z,13Z,16Z)/14:1(9Z)/O-18:0); TG(22:4(7Z,10Z,13Z,16Z)/16:1(9Z)/22:4(7Z,10Z,13Z,16Z)); TG(22:4(7Z,10Z,13Z,16Z)/16:1(9Z)/22:5(4Z,7Z,10Z,13Z,16Z)); TG(22:4(7Z,10Z,13Z,16Z)/16:1(9Z)/18:3(9Z,12Z,15Z)); TG(22:4(7Z,10Z,13Z,16Z)/16:1(9Z)/18:4(6Z,9Z,12Z,15Z)); TG(22:4(7Z,10Z,13Z,16Z)/16:1(9Z)/20:4(8Z,11Z,14Z,17Z)); TG(22:4(7Z,10Z,13Z,16Z)/16:1(9Z)/20:5(5Z,8Z,11Z,14Z,17Z)); TG(22:4(7Z,10Z,13Z,16Z)/16:1(9Z)/22:5(7Z,10Z,13Z,16Z,19Z)); TG(22:4(7Z,10Z,13Z,16Z)/16:1(9Z)/22:6(4Z,7Z,10Z,13Z,16Z,19Z)); TG(22:4(7Z,10Z,13Z,16Z)/16:1(9Z)/O-18:0); TG(22:4(7Z,10Z,13Z,16Z)/18:1(11Z)/22:4(7Z,10Z,13Z,16Z)); TG(22:4(7Z,10Z,13Z,16Z)/18:1(11Z)/22:5(4Z,7Z,10Z,13Z,16Z)); TG(22:4(7Z,10Z,13Z,16Z)/18:1(11Z)/18:3(9Z,12Z,15Z)); TG(22:4(7Z,10Z,13Z,16Z)/18:1(11Z)/18:4(6Z,9Z,12Z,15Z)); TG(22:4(7Z,10Z,13Z,16Z)/18:1(11Z)/20:4(8Z,11Z,14Z,17Z)); TG(22:4(7Z,10Z,13Z,16Z)/18:1(11Z)/20:5(5Z,8Z,11Z,14Z,17Z)); TG(22:4(7Z,10Z,13Z,16Z)/18:1(11Z)/22:5(7Z,10Z,13Z,16Z,19Z)); TG(22:4(7Z,10Z,13Z,16Z)/18:1(11Z)/22:6(4Z,7Z,10Z,13Z,16Z,19Z)); TG(22:4(7Z,10Z,13Z,16Z)/18:1(11Z)/O-18:0); TG(22:4(7Z,10Z,13Z,16Z)/18:1(9Z)/22:4(7Z,10Z,13Z,16Z)); TG(22:4(7Z,10Z,13Z,16Z)/18:1(9Z)/22:5(4Z,7Z,10Z,13Z,16Z)); TG(22:4(7Z,10Z,13Z,16Z)/18:1(9Z)/18:3(9Z,12Z,15Z)); TG(22:4(7Z,10Z,13Z,16Z)/18:1(9Z)/18:4(6Z,9Z,12Z,15Z)); TG(22:4(7Z,10Z,13Z,16Z)/18:1(9Z)/20:4(8Z,11Z,14Z,17Z)); TG(22:4(7Z,10Z,13Z,16Z)/18:1(9Z)/20:5(5Z,8Z,11Z,14Z,17Z)); TG(22:4(7Z,10Z,13Z,16Z)/18:1(9Z)/22:5(7Z,10Z,13Z,16Z,19Z)); TG(22:4(7Z,10Z,13Z,16Z)/18:1(9Z)/22:6(4Z,7Z,10Z,13Z,16Z,19Z)); TG(22:4(7Z,10Z,13Z,16Z)/18:1(9Z)/O-18:0); TG(22:4(7Z,10Z,13Z,16Z)/20:1(11Z)/22:4(7Z,10Z,13Z,16Z)); TG(22:4(7Z,10Z,13Z,16Z)/20:1(11Z)/22:5(4Z,7Z,10Z,13Z,16Z)); TG(22:4(7Z,10Z,13Z,16Z)/20:1(11Z)/18:3(9Z,12Z,15Z)); TG(22:4(7Z,10Z,13Z,16Z)/20:1(11Z)/18:4(6Z,9Z,12Z,15Z)); TG(22:4(7Z,10Z,13Z,16Z)/20:1(11Z)/20:4(8Z,11Z,14Z,17Z)); TG(22:4(7Z,10Z,13Z,16Z)/20:1(11Z)/20:5(5Z,8Z,11Z,14Z,17Z)); TG(22:4(7Z,10Z,13Z,16Z)/20:1(11Z)/22:5(7Z,10Z,13Z,16Z,19Z)); TG(22:4(7Z,10Z,13Z,16Z)/20:1(11Z)/22:6(4Z,7Z,10Z,13Z,16Z,19Z)); TG(22:4(7Z,10Z,13Z,16Z)/20:1(11Z)/O-18:0); TG(22:4(7Z,10Z,13Z,16Z)/20:3(5Z,8Z,11Z)/22:4(7Z,10Z,13Z,16Z)); TG(22:4(7Z,10Z,13Z,16Z)/20:3(5Z,8Z,11Z)/22:5(4Z,7Z,10Z,13Z,16Z)); TG(22:4(7Z,10Z,13Z,16Z)/20:3(5Z,8Z,11Z)/18:3(9Z,12Z,15Z)); TG(22:4(7Z,10Z,13Z,16Z)/20:3(5Z,8Z,11Z)/18:4(6Z,9Z,12Z,15Z)); TG(22:4(7Z,10Z,13Z,16Z)/20:3(5Z,8Z,11Z)/20:4(8Z,11Z,14Z,17Z)); TG(22:4(7Z,10Z,13Z,16Z)/20:3(5Z,8Z,11Z)/20:5(5Z,8Z,11Z,14Z,17Z)); TG(22:4(7Z,10Z,13Z,16Z)/20:3(5Z,8Z,11Z)/22:5(7Z,10Z,13Z,16Z,19Z)); TG(22:4(7Z,10Z,13Z,16Z)/20:3(5Z,8Z,11Z)/22:6(4Z,7Z,10Z,13Z,16Z,19Z)); TG(22:4(7Z,10Z,13Z,16Z)/20:3(5Z,8Z,11Z)/O-18:0); TG(22:4(7Z,10Z,13Z,16Z)/22:1(13Z)/22:4(7Z,10Z,13Z,16Z)); TG(22:4(7Z,10Z,13Z,16Z)/22:1(13Z)/22:5(4Z,7Z,10Z,13Z,16Z)); TG(22:4(7Z,10Z,13Z,16Z)/22:1(13Z)/18:3(9Z,12Z,15Z)); TG(22:4(7Z,10Z,13Z,16Z)/22:1(13Z)/18:4(6Z,9Z,12Z,15Z)); TG(22:4(7Z,10Z,13Z,16Z)/22:1(13Z)/20:4(8Z,11Z,14Z,17Z)); TG(22:4(7Z,10Z,13Z,16Z)/22:1(13Z)/20:5(5Z,8Z,11Z,14Z,17Z)); TG(22:4(7Z,10Z,13Z,16Z)/22:1(13Z)/22:5(7Z,10Z,13Z,16Z,19Z)); TG(22:4(7Z,10Z,13Z,16Z)/22:1(13Z)/22:6(4Z,7Z,10Z,13Z,16Z,19Z)); TG(22:4(7Z,10Z,13Z,16Z)/22:1(13Z)/O-18:0); TG(22:4(7Z,10Z,13Z,16Z)/24:1(15Z)/22:4(7Z,10Z,13Z,16Z)); TG(22:4(7Z,10Z,13Z,16Z)/24:1(15Z)/22:5(4Z,7Z,10Z,13Z,16Z)); TG(22:4(7Z,10Z,13Z,16Z)/24:1(15Z)/18:3(9Z,12Z,15Z)); TG(22:4(7Z,10Z,13Z,16Z)/24:1(15Z)/18:4(6Z,9Z,12Z,15Z)); TG(22:4(7Z,10Z,13Z,16Z)/24:1(15Z)/20:4(8Z,11Z,14Z,17Z)); TG(22:4(7Z,10Z,13Z,16Z)/24:1(15Z)/20:5(5Z,8Z,11Z,14Z,17Z)); TG(22:4(7Z,10Z,13Z,16Z)/24:1(15Z)/22:5(7Z,10Z,13Z,16Z,19Z)); TG(22:4(7Z,10Z,13Z,16Z)/24:1(15Z)/22:6(4Z,7Z,10Z,13Z,16Z,19Z)); TG(22:4(7Z,10Z,13Z,16Z)/24:1(15Z)/O-18:0); TG(22:4(7Z,10Z,13Z,16Z)/18:2(9Z,12Z)/22:4(7Z,10Z,13Z,16Z)); TG(22:4(7Z,10Z,13Z,16Z)/18:2(9Z,12Z)/22:5(4Z,7Z,10Z,13Z,16Z)); TG(22:4(7Z,10Z,13Z,16Z)/18:2(9Z,12Z)/18:3(9Z,12Z,15Z)); TG(22:4(7Z,10Z,13Z,16Z)/18:2(9Z,12Z)/18:4(6Z,9Z,12Z,15Z)); TG(22:4(7Z,10Z,13Z,16Z)/18:2(9Z,12Z)/20:4(8Z,11Z,14Z,17Z)); TG(22:4(7Z,10Z,13Z,16Z)/18:2(9Z,12Z)/20:5(5Z,8Z,11Z,14Z,17Z)); TG(22:4(7Z,10Z,13Z,16Z)/18:2(9Z,12Z)/22:5(7Z,10Z,13Z,16Z,19Z)); TG(22:4(7Z,10Z,13Z,16Z)/18:2(9Z,12Z)/22:6(4Z,7Z,10Z,13Z,16Z,19Z)); TG(22:4(7Z,10Z,13Z,16Z)/18:2(9Z,12Z)/O-18:0); TG(22:4(7Z,10Z,13Z,16Z)/18:3(6Z,9Z,12Z)/22:4(7Z,10Z,13Z,16Z)); TG(22:4(7Z,10Z,13Z,16Z)/18:3(6Z,9Z,12Z)/22:5(4Z,7Z,10Z,13Z,16Z)); TG(22:4(7Z,10Z,13Z,16Z)/18:3(6Z,9Z,12Z)/18:3(9Z,12Z,15Z)); TG(22:4(7Z,10Z,13Z,16Z)/18:3(6Z,9Z,12Z)/18:4(6Z,9Z,12Z,15Z)); TG(22:4(7Z,10Z,13Z,16Z)/18:3(6Z,9Z,12Z)/20:4(8Z,11Z,14Z,17Z)); TG(22:4(7Z,10Z,13Z,16Z)/18:3(6Z,9Z,12Z)/20:5(5Z,8Z,11Z,14Z,17Z)); TG(22:4(7Z,10Z,13Z,16Z)/18:3(6Z,9Z,12Z)/22:5(7Z,10Z,13Z,16Z,19Z)); TG(22:4(7Z,10Z,13Z,16Z)/18:3(6Z,9Z,12Z)/22:6(4Z,7Z,10Z,13Z,16Z,19Z)); TG(22:4(7Z,10Z,13Z,16Z)/18:3(6Z,9Z,12Z)/O-18:0); TG(22:4(7Z,10Z,13Z,16Z)/20:2n6/22:4(7Z,10Z,13Z,16Z)); TG(22:4(7Z,10Z,13Z,16Z)/20:2n6/22:5(4Z,7Z,10Z,13Z,16Z)); TG(22:4(7Z,10Z,13Z,16Z)/20:2n6/18:3(9Z,12Z,15Z)); TG(22:4(7Z,10Z,13Z,16Z)/20:2n6/18:4(6Z,9Z,12Z,15Z)); TG(22:4(7Z,10Z,13Z,16Z)/20:2n6/20:4(8Z,11Z,14Z,17Z)); TG(22:4(7Z,10Z,13Z,16Z)/20:2n6/20:5(5Z,8Z,11Z,14Z,17Z)); TG(22:4(7Z,10Z,13Z,16Z)/20:2n6/22:5(7Z,10Z,13Z,16Z,19Z)); TG(22:4(7Z,10Z,13Z,16Z)/20:2n6/22:6(4Z,7Z,10Z,13Z,16Z,19Z)); TG(22:4(7Z,10Z,13Z,16Z)/20:2n6/O-18:0); TG(22:4(7Z,10Z,13Z,16Z)/20:3n6/22:4(7Z,10Z,13Z,16Z)); TG(22:4(7Z,10Z,13Z,16Z)/20:3n6/22:5(4Z,7Z,10Z,13Z,16Z)); TG(22:4(7Z,10Z,13Z,16Z)/20:3n6/18:3(9Z,12Z,15Z)); TG(22:4(7Z,10Z,13Z,16Z)/20:3n6/18:4(6Z,9Z,12Z,15Z))